sterol:steryl ester interconversion (yeast) in Ectocarpus
Subsystem of phaeogem Ectocarpus sp3 FEMALE, a genome-scale metabolic model of Ectocarpus. It holds 4 reactions and 3 genes.

1. lanosterol O-acyltransferase
   oleoyl-CoA + lanosterol -> lanosteryl oleate + CoA  (cytosol)
   Genes: Ecto_sp3_F_contig7298_15433_1

2. lanosterol esterase
   lanosteryl oleate + H2O -> lanosterol + oleate + H+  (cytosol)
   Genes: (Ecto_sp3_F_contig673_14810_1) or (Ecto_sp3_F_contig3977_10733_1) or (Ecto_sp3_F_contig673_14810_1 and Ecto_sp3_F_contig3977_10733_1)

3. ergosterol O-acyltransferase
   oleoyl-CoA + ergosterol -> ergosteryl oleate + CoA  (cytosol)
   Genes: Ecto_sp3_F_contig7298_15433_1

4. ergosterol esterase
   ergosteryl oleate + H2O -> ergosterol + oleate + H+  (cytosol)
   Genes: (Ecto_sp3_F_contig673_14810_1) or (Ecto_sp3_F_contig3977_10733_1) or (Ecto_sp3_F_contig673_14810_1 and Ecto_sp3_F_contig3977_10733_1)

Genes: Ecto_sp3_F_contig7298_15433_1, Ecto_sp3_F_contig673_14810_1, Ecto_sp3_F_contig3977_10733_1